(R)- and (S)-3-hydroxybutanoate biosynthesis (engineered) in an organism or community that the file does not name
Subsystem of SRR22360838_bin.1 (ParkinsonLab/Chicken_microbiome), a genome-scale metabolic model of an organism or community that the file does not name. It holds 9 reactions and 1 gene.

reaction | equation | compartment | EC | gene rule | PMID
(3R)-3-Hydroxyacyl-CoA:NADP+ oxidoreductase | NADP + (R)-3-Hydroxyacyl-CoA <=> H+ + NADPH + 3-Oxoacyl-CoA | cytosol | 1.1.1.36 | k141_5185_1695_2453 | -
3_Hydroxybutyryl_CoA_reductase | NAD + M_3_Hydroxybutyryl_CoA <=> 2 H+ + NADH + Acetoacetyl-CoA | cytosol | 1.1.1.36 | k141_5185_1695_2453 | -
(R)-3-Hydroxybutanoyl-CoA:NADP+ oxidoreductase | H+ + NADPH + Acetoacetyl-CoA => NADP + (R)-3-Hydroxybutanoyl-CoA | cytosol | 1.1.1.36 | k141_5185_1695_2453 | -
(S)-3-Hydroxybutanoyl-CoA:NADP+ oxidoreductase | 2 H+ + NADPH + Acetoacetyl-CoA => NADP + 3-Hydroxybutanoyl-CoA | cytosol | 1.1.1.36 | k141_5185_1695_2453 | -
(3R)-3-Hydroxyacyl-CoA:NADP+ oxidoreductase | H+ + NADPH + 3-Oxodecanoyl-CoA <=> NADP + (R)-Hydroxydecanoyl-CoA | cytosol | 1.1.1.36 | k141_5185_1695_2453 | -
(R)-Hydroxyacyl-CoA:NADP oxidoreductase | H+ + NADPH + 3-Oxododecanoyl-CoA <=> NADP + (R)-3-Hydroxydodecanoyl-CoA | cytosol | 1.1.1.36 | k141_5185_1695_2453 | -
(3R)-3-Hydroxyacyl-CoA:NADP+ oxidoreductase | H+ + NADPH + 3-Oxotetradecanoyl-CoA <=> NADP + (R)-3-hydroxytetradecanoyl-coa | cytosol | 1.1.1.36 | k141_5185_1695_2453 | -
(3R)-3-Hydroxyacyl-CoA:NADP+ oxidoreductase | H+ + NADPH + 3-Oxohexanoyl-CoA <=> NADP + (R)-Hydroxyhexanoyl-CoA | cytosol | 1.1.1.36 | k141_5185_1695_2453 | -
(3R)-3-Hydroxyacyl-CoA:NADP+ oxidoreductase | H+ + NADPH + 3-Oxooctanoyl-CoA <=> NADP + (R)-Hydroxyoctanoyl-CoA | cytosol | 1.1.1.36 | k141_5185_1695_2453 | -